Tryptophan metabolism in Staphylococcus aureus M0900
Subsystem of AGORA2 Staphylococcus aureus M0900, a genome-scale metabolic model of Staphylococcus aureus M0900, version 2.01. It holds 9 reactions and 14 genes.

1. Acetyl Coenzyme A C-Acetyltransferase (ACACT1r), EC 2.3.1.9
   2 Acetyl-CoA <=> Acetoacetyl-CoA + Coenzyme A  (cytosol)
   Genes: (B469_RS04930 or B469_RS06580 or B469_RS05530) or (B469_RS05530 or B469_RS06580)

2. anthranilate synthase (ANS), EC 4.1.3.27
   chorismate + L-glutamine => anthranilate + L-glutamate + proton + Pyruvate  (cytosol)
   Genes: 1213733.3.1279_1.peg or 1213733.3.1280_2.peg

3. anthranilate phosphoribosyltransferase (ANPRT), EC 2.4.2.18
   anthranilate + 5-Phospho-alpha-D-ribose 1-diphosphate => Diphosphate + N-(5-Phospho-D-ribosyl)anthranilate  (cytosol)
   Genes: 1213733.3.1281_5.peg

4. phosphoribosylanthranilate isomerase (PRAI), EC 5.3.1.24
   N-(5-Phospho-D-ribosyl)anthranilate <=> 1-(2-Carboxyphenylamino)-1-deoxy-D-ribulose 5-phosphate  (cytosol)
   Genes: 1213733.3.1283_6.peg

5. indole-3-glycerol-phosphate synthase (IGPS), EC 4.1.1.48
   1-(2-Carboxyphenylamino)-1-deoxy-D-ribulose 5-phosphate + proton => C-(3-Indolyl)-glycerol 3-phosphate + Carbon dioxide + Water  (cytosol)
   Genes: 1213733.3.1282_9.peg

6. tryptophan synthase (indoleglycerol phosphate) (TRPS1), EC 4.2.1.20
   C-(3-Indolyl)-glycerol 3-phosphate + L-serine => Glyceraldehyde 3-phosphate + Water + L-tryptophan  (cytosol)
   Genes: 1213733.3.1284_11.peg or 1213733.3.1285_10.peg

7. (1S,2R)-1-C-(indol-3-yl)glycerol 3-phosphate (TRPS3r), EC 4.2.1.20
   C-(3-Indolyl)-glycerol 3-phosphate <=> Glyceraldehyde 3-phosphate + Indole  (cytosol)
   Genes: B469_RS10625 and B469_RS10620

8. tryptophan synthase (indole) (TRPS2), EC 4.2.1.122, 4.2.1.20
   Indole + L-serine => Water + L-tryptophan  (cytosol)
   Genes: B469_RS10620 and B469_RS10625

9. anthranilate synthase 2 (ANS2), EC 4.1.3.27
   chorismate + Ammonium => anthranilate + Water + proton + Pyruvate  (cytosol)
   Genes: B469_RS10595 and B469_RS10600